Glycerophospholipid metabolism in Escherichia coli P0302293 3 (part 1 of 2)
Subsystem of AGORA2 Escherichia coli P0302293 3, a genome-scale metabolic model of Escherichia coli P0302293 3, version 2.01. It holds 190 reactions and 28 genes.

1. 14-methyl-hexa-decanoyl-ACP[acyl-carrier-protein] transferase (AIHPDCOATA), EC 2.3.1.180
   14-methyl-hexa-decanoyl-ACP + CoA ⇌ acyl carrier protein + fa12coa,Anteiso-C17:0 CoA Anteisoheptadecanoyl-CoA  (cytosol)
   Genes: ECP03022933_RS05725

2. 2-methylbutanoyl-CoA[acyl-carrier-protein] transferase (2MBCOATA), EC 2.3.1.180
   2-methylbutanoyl-CoA(4-) + acyl carrier protein ⇌ 2-methylbutanoyl-ACP,2-methylbutyryl-ACP + CoA  (cytosol)
   Genes: ECP03022933_RS05725

3. 12-methyl-tetra-decanoyl-ACP[acyl-carrier-protein] transferase (AIPDCOATA), EC 2.3.1.180
   12-methyl-tetra-decanoyl-ACP + CoA ⇌ acyl carrier protein + fa4coa,Anteiso-C15:0 CoA Anteisopentadecanoyl-CoA  (cytosol)
   Genes: ECP03022933_RS05725

4. 2-methylpropionyl-CoA[acyl-carrier-protein] transferase (IBCOATA), EC 2.3.1.180
   acyl carrier protein + isobutyryl-CoA(4-) ⇌ 2-methylpropionyl-ACP,isobutyryl-ACP + CoA  (cytosol)
   Genes: ECP03022933_RS05725

5. 14-methyl-pentadecanoyl-ACP[acyl-carrier-protein] transferase (IHDCOATA), EC 2.3.1.180
   14-methyl-pentadecanoyl-ACP + CoA ⇌ acyl carrier protein + fa6coa,Iso-C16:0 CoA Isohexadecanoyl-CoA  (cytosol)
   Genes: ECP03022933_RS05725

6. 15-methyl-hexa-decanoyl-ACP[acyl-carrier-protein] transferase (IHPDCOATA), EC 2.3.1.180
   15-methyl-hexa-decanoyl-ACP + CoA ⇌ acyl carrier protein + fa11coa, Iso-C17:0 CoA Isoheptadecanoyl-CoA  (cytosol)
   Genes: ECP03022933_RS05725

7. 13-methyl-tetra-decanoyl-ACP[acyl-carrier-protein] transferase (IPDCOATA), EC 2.3.1.180
   13-methyl-tetra-decanoyl-ACP + CoA ⇌ acyl carrier protein + fa3coa,Iso-C15:0 CoA Isopentadecanoyl-CoA  (cytosol)
   Genes: ECP03022933_RS05725

8. 12-methyl-tridecanoyl-ACP[acyl-carrier-protein] transferase (ITDCOATA), EC 2.3.1.180
   12-methyl-tridecanoyl-ACP + CoA ⇌ acyl carrier protein + fa1coa,Iso-C14:0 CoA Isotetradecanoyl-CoA  (cytosol)
   Genes: ECP03022933_RS05725

9. 3-methylbutanoyl-CoA[acyl-carrier-protein] transferase (IVCOATA), EC 2.3.1.180
   acyl carrier protein + Isovaleryl-CoA ⇌ 3-methylbutanoyl-ACP,isovaleryl-ACP + CoA  (cytosol)
   Genes: ECP03022933_RS05725

10. hexadecanoyl-ACP[acyl-carrier-protein] transferase (PMTCOATA), EC 2.3.1.180
   CoA + Palmitoyl-ACP (n-C16:0ACP) ⇌ acyl carrier protein + Palmitoyl-CoA (n-C16:0CoA)  (cytosol)
   Genes: ECP03022933_RS05725

11. stearyl-ACP[acyl-carrier-protein] transferase (STCOATA), EC 2.3.1.180
   CoA + Octadecanoyl-ACP (n-C18:0ACP) ⇌ acyl carrier protein + Stearoyl-CoA (n-C18:0CoA)  (cytosol)
   Genes: ECP03022933_RS05725

12. tetradecanoyl-ACP[acyl-carrier-protein] transferase (TDCOATA), EC 2.3.1.180
   CoA + Myristoyl-ACP (n-C14:0ACP) ⇌ acyl carrier protein + Tetradecanoyl-CoA (n-C14:0CoA)  (cytosol)
   Genes: ECP03022933_RS05725

13. myristoyl-1-acylglycerol-3-phosphate O-acyltransferase (ACOAAGPAT140), EC 2.3.1.51
   1-tetradecanoyl-sn-glycerol 3-phosphate + Tetradecanoyl-CoA (n-C14:0CoA) → CoA + 1,2-ditetradecanoyl-sn-glycerol 3-phosphate  (cytosol)
   Genes: ECP03022933_RS16790

14. CDP-diacylglycerol synthetase (n-C14:0) (DASYN140), EC 2.7.7.41
   CTP + H+ + 1,2-ditetradecanoyl-sn-glycerol 3-phosphate → CDP-1,2-ditetradecanoylglycerol + Diphosphate  (cytosol)
   Genes: ECP03022933_RS00860 or ECP03022933_RS09140

15. CDP-Diacylglycerol pyrophostatase (n-C14:0) (CDAPPA140), EC 3.6.1.26
   CDP-1,2-ditetradecanoylglycerol + H2O → CMP + 2 H+ + 1,2-ditetradecanoyl-sn-glycerol 3-phosphate  (cytosol)
   Genes: ECP03022933_RS21435

16. Phosphatidylglycerol synthase (n-C14:0) (PGSA140), EC 2.7.8.5
   CDP-1,2-ditetradecanoylglycerol + Glycerol 3-phosphate → CMP + H+ + Phosphatidylglycerophosphate (ditetradecanoyl, n-C14:0)  (cytosol)
   Genes: ECP03022933_RS10290 or ECP03022933_RS09145

17. phosphatidylglycerol phosphate phosphatase (n-C14:0) (PGPP140), EC 3.1.3.27
   H2O + Phosphatidylglycerophosphate (ditetradecanoyl, n-C14:0) → Phosphatidylglycerol (ditetradecanoyl, n-C14:0) + phosphate  (cytosol)
   Genes: ECP03022933_RS02275 or ECP03022933_RS07010

18. myristoyl-cardiolipin synthase (CLPNS140), EC 2.7.8.-
   2 Phosphatidylglycerol (ditetradecanoyl, n-C14:0) ⇌ cardiolipin (tetratetradecanoyl, n-C14:0) + Glycerol  (cytosol)
   Genes: ECP03022933_RS06845 or ECP03022933_RS03950

19. palmitoyl-cardiolipin synthase (CLPNS160), EC 2.7.8.-
   2 Phosphatidylglycerol (dihexadecanoyl, n-C16:0) ⇌ cardiolipin (tetrahexadecanoyl, n-C16:0) + Glycerol  (cytosol)
   Genes: ECP03022933_RS06845 or ECP03022933_RS03950

20. stearoyl-cardiolipin synthase (CLPNS180), EC 2.7.8.-
   2 Phosphatidylglycerol (dioctadecanoyl, n-C18:0) ⇌ cardiolipin (tetraoctadecanoyl, n-C18:0) + Glycerol  (cytosol)
   Genes: ECP03022933_RS06845 or ECP03022933_RS03950

21. anteisopentadecanoyl-cardiolipin synthase (CLPNSAI15), EC 2.7.8.-
   2 Phosphatidylglycerol (12-methyl-tetradecanoyl, anteiso-C15) ⇌ cardiolipin (12-methyl-tetradecanoyl, anteiso-C15) + Glycerol  (cytosol)
   Genes: ECP03022933_RS03950 or ECP03022933_RS06845

22. anteisoheptadecanoyl-cardiolipin synthase (CLPNSAI17), EC 2.7.8.-
   2 Phosphatidylglycerol (14-methyl-hexadecanoyl, anteiso-C17) ⇌ cardiolipin (14-methyl-hexadecanoyl, anteiso-C17) + Glycerol  (cytosol)
   Genes: ECP03022933_RS06845 or ECP03022933_RS03950

23. isotetradecanoyl-cardiolipin synthase (CLPNSI14), EC 2.7.8.-
   2 Phosphatidylglycerol (12-methyltridecanoyl, iso-C14) ⇌ cardiolipin (12-methyl-tridecanoyl, iso-C14) + Glycerol  (cytosol)
   Genes: ECP03022933_RS06845 or ECP03022933_RS03950

24. isopentadecanoyl-cardiolipin synthase (CLPNSI15), EC 2.7.8.-
   2 Phosphatidylglycerol (13-methyltetradecanoyl, iso-C15) ⇌ cardiolipin (13-methyl-tetradecanoyl, iso-C15) + Glycerol  (cytosol)
   Genes: ECP03022933_RS06845 or ECP03022933_RS03950

25. isohexadecanoyl-cardiolipin synthase (CLPNSI16), EC 2.7.8.-
   2 Phosphatidylglycerol (14-methylpentadecanoyl, iso-C16) ⇌ cardiolipin (14-methyl-pentadecanoyl, iso-C16) + Glycerol  (cytosol)
   Genes: ECP03022933_RS03950 or ECP03022933_RS06845

26. isoheptadecanoyl-cardiolipin synthase (CLPNSI17), EC 2.7.8.-
   2 Phosphatidylglycerol (15-methyl-hexadecanoyl, iso-C17) ⇌ cardiolipin (15-methyl-hexadecanoyl, iso-C17) + Glycerol  (cytosol)
   Genes: ECP03022933_RS06845 or ECP03022933_RS03950

27. Glycerol dehydrogenase (GLYCDx), EC 1.1.1.6
   Glycerol + NAD+ → glycerone + H+ + NADH  (cytosol)
   Genes: ECP03022933_RS21615 or ECP03022933_RS03310

28. Glycerol Kinase (GLYK), EC 2.7.1.30
   ATP + Glycerol → ADP + Glycerol 3-phosphate + H+  (cytosol)
   Genes: ECP03022933_RS21475

29. glycerol-3-phosphate acyltransferase (C12:0) (G3PAT120), EC 2.3.1.15
   Dodecanoyl-ACP (n-C12:0ACP) + Glycerol 3-phosphate → 1-acyl-sn-glycerol 3-phosphate(2-) + acyl carrier protein  (cytosol)
   Genes: ECP03022933_RS22075 or (ECP03022933_RS05715 and ECP03022933_RS17045)

30. 1-tetradecanoyl-sn-glycerol 3-phosphate O-acyltransferase (n-C12:0) (AGPAT120), EC 2.3.1.51
   1-acyl-sn-glycerol 3-phosphate(2-) + Dodecanoyl-ACP (n-C12:0ACP) → acyl carrier protein + 1,2-didodecanoyl-sn-glycerol 3-phosphate  (cytosol)
   Genes: ECP03022933_RS16790

31. CDP-diacylglycerol synthetase (n-C12:0) (DASYN120), EC 2.7.7.41
   CTP + H+ + 1,2-didodecanoyl-sn-glycerol 3-phosphate → CDP-1,2-didodecanoylglycerol + Diphosphate  (cytosol)
   Genes: ECP03022933_RS00860 or ECP03022933_RS09140

32. CDP-Diacylglycerol pyrophostatase (n-C12:0) (CDAPPA120), EC 3.6.1.26
   CDP-1,2-didodecanoylglycerol + H2O → CMP + 2 H+ + 1,2-didodecanoyl-sn-glycerol 3-phosphate  (cytosol)
   Genes: ECP03022933_RS21435

33. Phosphatidylglycerol synthase (n-C12:0) (PGSA120), EC 2.7.8.5
   CDP-1,2-didodecanoylglycerol + Glycerol 3-phosphate → CMP + H+ + Phosphatidylglycerophosphate (didodecanoyl, n-C12:0)  (cytosol)
   Genes: ECP03022933_RS09145 or ECP03022933_RS10290

34. phosphatidylglycerol phosphate phosphatase (n-C14:0) (PGPP120), EC 3.1.3.27
   H2O + Phosphatidylglycerophosphate (didodecanoyl, n-C12:0) → Phosphatidylglycerol (didodecanoyl, n-C12:0) + phosphate  (cytosol)
   Genes: ECP03022933_RS02275 or ECP03022933_RS07010

35. Phosphatidylserine syntase (n-C12:0) (PSSA120), EC 2.7.8.8
   CDP-1,2-didodecanoylglycerol + L-serine → CMP + H+ + phosphatidylserine (didodecanoyl, n-C12:0)  (cytosol)
   Genes: ECP03022933_RS14060

36. Phosphatidylserine decarboxylase (n-C12:0) (PSD120), EC 4.1.1.65
   H+ + phosphatidylserine (didodecanoyl, n-C12:0) → CO2 + phosphatidylethanolamine (didodecanoyl, n-C12:0)  (cytosol)
   Genes: ECP03022933_RS22680

37. Lysophospholipase L1 (2-acylglycerophosphotidate, n-C12:0) (LPLIPAL1A120), EC 3.1.1.5
   1-acyl-sn-glycerol 3-phosphate(2-) + H2O → laurate + Glycerol 3-phosphate + H+  (cytosol)
   Genes: ECP03022933_RS20945

38. glycerol-3-phosphate acyltransferase (C14:0) (G3PAT140), EC 2.3.1.15
   Glycerol 3-phosphate + Myristoyl-ACP (n-C14:0ACP) → 1-tetradecanoyl-sn-glycerol 3-phosphate + acyl carrier protein  (cytosol)
   Genes: ECP03022933_RS22075 or (ECP03022933_RS05715 and ECP03022933_RS17045)

39. 1-tetradecanoyl-sn-glycerol 3-phosphate O-acyltransferase (n-C14:0) (AGPAT140), EC 2.3.1.51
   1-tetradecanoyl-sn-glycerol 3-phosphate + Myristoyl-ACP (n-C14:0ACP) → acyl carrier protein + 1,2-ditetradecanoyl-sn-glycerol 3-phosphate  (cytosol)
   Genes: ECP03022933_RS16790

40. Lysophospholipase L1 (2-acylglycerophosphotidate, n-C14:0) (LPLIPAL1A140), EC 3.1.1.5
   1-tetradecanoyl-sn-glycerol 3-phosphate + H2O → Glycerol 3-phosphate + H+ + tetradecanoate (n-C14:0)  (cytosol)
   Genes: ECP03022933_RS20945

41. glycerol-3-phosphate acyltransferase (C14:1) (G3PAT141), EC 2.3.1.15
   Glycerol 3-phosphate + cis-tetradec-7-enoyl-[acyl-carrier protein] (n-C14:1) → 1-tetradec-7-enoyl-sn-glycerol 3-phosphate + acyl carrier protein  (cytosol)
   Genes: ECP03022933_RS22075 or (ECP03022933_RS17045 and ECP03022933_RS05715)

42. 1-tetradec-7-enoyl-sn-glycerol 3-phosphate O-acyltransferase (n-C14:1) (AGPAT141), EC 2.3.1.51
   1-tetradec-7-enoyl-sn-glycerol 3-phosphate + cis-tetradec-7-enoyl-[acyl-carrier protein] (n-C14:1) → acyl carrier protein + 1,2-ditetradec-7-enoyl-sn-glycerol 3-phosphate  (cytosol)
   Genes: ECP03022933_RS16790

43. CDP-diacylglycerol synthetase (n-C14:1) (DASYN141), EC 2.7.7.41
   CTP + H+ + 1,2-ditetradec-7-enoyl-sn-glycerol 3-phosphate → CDP-1,2-ditetradec-7-enoylglycerol + Diphosphate  (cytosol)
   Genes: ECP03022933_RS09140 or ECP03022933_RS00860

44. CDP-Diacylglycerol pyrophostatase (n-C14:1) (CDAPPA141), EC 3.6.1.26
   CDP-1,2-ditetradec-7-enoylglycerol + H2O → CMP + 2 H+ + 1,2-ditetradec-7-enoyl-sn-glycerol 3-phosphate  (cytosol)
   Genes: ECP03022933_RS21435

45. Phosphatidylglycerol synthase (n-C14:1) (PGSA141), EC 2.7.8.5
   CDP-1,2-ditetradec-7-enoylglycerol + Glycerol 3-phosphate → CMP + H+ + Phosphatidylglycerophosphate (ditetradec-7-enoyl, n-C14:1)  (cytosol)
   Genes: ECP03022933_RS09145 or ECP03022933_RS10290

46. phosphatidylglycerol phosphate phosphatase (n-C14:1) (PGPP141), EC 3.1.3.27
   H2O + Phosphatidylglycerophosphate (ditetradec-7-enoyl, n-C14:1) → Phosphatidylglycerol (ditetradec-7-enoyl, n-C14:1) + phosphate  (cytosol)
   Genes: ECP03022933_RS02275 or ECP03022933_RS07010

47. Phosphatidylserine syntase (n-C14:1) (PSSA141), EC 2.7.8.8
   CDP-1,2-ditetradec-7-enoylglycerol + L-serine → CMP + H+ + phosphatidylserine (ditetradec-7-enoyl, n-C14:1)  (cytosol)
   Genes: ECP03022933_RS14060

48. Phosphatidylserine decarboxylase (n-C14:1) (PSD141), EC 4.1.1.65
   H+ + phosphatidylserine (ditetradec-7-enoyl, n-C14:1) → CO2 + phosphatidylethanolamine (ditetradec-7-enoyl, n-C14:1)  (cytosol)
   Genes: ECP03022933_RS22680

49. Lysophospholipase L1 (2-acylglycerophosphotidate, n-C14:1) (LPLIPAL1A141), EC 3.1.1.5
   1-tetradec-7-enoyl-sn-glycerol 3-phosphate + H2O → Glycerol 3-phosphate + H+ + tetradecenoate (n-C14:1)  (cytosol)
   Genes: ECP03022933_RS20945

50. glycerol-3-phosphate acyltransferase (C16:0) (G3PAT160), EC 2.3.1.15
   Glycerol 3-phosphate + Palmitoyl-ACP (n-C16:0ACP) → 1-hexadecanoyl-sn-glycerol 3-phosphate + acyl carrier protein  (cytosol)
   Genes: ECP03022933_RS22075 or (ECP03022933_RS05715 and ECP03022933_RS17045)

51. palmitoyl-1-acylglycerol-3-phosphate O-acyltransferase (ACOAAGPAT160), EC 2.3.1.51
   1-hexadecanoyl-sn-glycerol 3-phosphate + Palmitoyl-CoA (n-C16:0CoA) → CoA + 1,2-dihexadecanoyl-sn-glycerol 3-phosphate  (cytosol)
   Genes: ECP03022933_RS16790

52. CDP-diacylglycerol synthetase (n-C16:0) (DASYN160), EC 2.7.7.41
   CTP + H+ + 1,2-dihexadecanoyl-sn-glycerol 3-phosphate → CDP-1,2-dihexadecanoylglycerol + Diphosphate  (cytosol)
   Genes: ECP03022933_RS00860 or ECP03022933_RS09140

53. CDP-Diacylglycerol pyrophostatase (n-C16:0) (CDAPPA160), EC 3.6.1.26
   CDP-1,2-dihexadecanoylglycerol + H2O → CMP + 2 H+ + 1,2-dihexadecanoyl-sn-glycerol 3-phosphate  (cytosol)
   Genes: ECP03022933_RS21435

54. Phosphatidylglycerol synthase (n-C16:0) (PGSA160), EC 2.7.8.5
   CDP-1,2-dihexadecanoylglycerol + Glycerol 3-phosphate → CMP + H+ + Phosphatidylglycerophosphate (dihexadecanoyl, n-C16:0)  (cytosol)
   Genes: ECP03022933_RS10290 or ECP03022933_RS09145

55. phosphatidylglycerol phosphate phosphatase (n-C16:0) (PGPP160), EC 3.1.3.27
   H2O + Phosphatidylglycerophosphate (dihexadecanoyl, n-C16:0) → Phosphatidylglycerol (dihexadecanoyl, n-C16:0) + phosphate  (cytosol)
   Genes: ECP03022933_RS02275 or ECP03022933_RS07010

56. Phosphatidylserine syntase (n-C16:0) (PSSA160), EC 2.7.8.8
   CDP-1,2-dihexadecanoylglycerol + L-serine → CMP + H+ + phosphatidylserine (dihexadecanoyl, n-C16:0)  (cytosol)
   Genes: ECP03022933_RS14060

57. Phosphatidylserine decarboxylase (n-C16:0) (PSD160), EC 4.1.1.65
   H+ + phosphatidylserine (dihexadecanoyl, n-C16:0) → CO2 + phosphatidylethanolamine (dihexadecanoyl, n-C16:0)  (cytosol)
   Genes: ECP03022933_RS22680

58. 1-hexadecanoyl-sn-glycerol 3-phosphate O-acyltransferase (n-C16:0) (AGPAT160), EC 2.3.1.51
   1-hexadecanoyl-sn-glycerol 3-phosphate + Palmitoyl-ACP (n-C16:0ACP) → acyl carrier protein + 1,2-dihexadecanoyl-sn-glycerol 3-phosphate  (cytosol)
   Genes: ECP03022933_RS16790

59. Lysophospholipase L1 (2-acylglycerophosphotidate, n-C16:0) (LPLIPAL1A160), EC 3.1.1.5
   1-hexadecanoyl-sn-glycerol 3-phosphate + H2O → Glycerol 3-phosphate + H+ + Hexadecanoate (n-C16:0)  (cytosol)
   Genes: ECP03022933_RS20945

60. glycerol-3-phosphate acyltransferase (C16:1) (G3PAT161), EC 2.3.1.15
   Glycerol 3-phosphate + cis-hexadec-9-enoyl-[acyl-carrier protein] (n-C16:1) → 1-hexadec-9-enoyl-sn-glycerol 3-phosphate + acyl carrier protein  (cytosol)
   Genes: ECP03022933_RS22075 or (ECP03022933_RS17045 and ECP03022933_RS05715)

61. 1-hexadec-7-enoyl-sn-glycerol 3-phosphate O-acyltransferase (n-C16:1) (AGPAT161), EC 2.3.1.51
   1-hexadec-9-enoyl-sn-glycerol 3-phosphate + cis-hexadec-9-enoyl-[acyl-carrier protein] (n-C16:1) → acyl carrier protein + 1,2-dihexadec-9-enoyl-sn-glycerol 3-phosphate  (cytosol)
   Genes: ECP03022933_RS16790

62. CDP-diacylglycerol synthetase (n-C16:1) (DASYN161), EC 2.7.7.41
   CTP + H+ + 1,2-dihexadec-9-enoyl-sn-glycerol 3-phosphate → CDP-1,2-dihexadec-9-enoylglycerol + Diphosphate  (cytosol)
   Genes: ECP03022933_RS09140 or ECP03022933_RS00860

63. CDP-Diacylglycerol pyrophostatase (n-C16:1) (CDAPPA161), EC 3.6.1.26
   CDP-1,2-dihexadec-9-enoylglycerol + H2O → CMP + 2 H+ + 1,2-dihexadec-9-enoyl-sn-glycerol 3-phosphate  (cytosol)
   Genes: ECP03022933_RS21435

64. Phosphatidylglycerol synthase (n-C16:1) (PGSA161), EC 2.7.8.5
   CDP-1,2-dihexadec-9-enoylglycerol + Glycerol 3-phosphate → CMP + H+ + Phosphatidylglycerophosphate (dihexadec-9-enoyl, n-C16:1)  (cytosol)
   Genes: ECP03022933_RS09145 or ECP03022933_RS10290

65. phosphatidylglycerol phosphate phosphatase (n-C16:1) (PGPP161), EC 3.1.3.27
   H2O + Phosphatidylglycerophosphate (dihexadec-9-enoyl, n-C16:1) → Phosphatidylglycerol (dihexadec-9-enoyl, n-C16:1) + phosphate  (cytosol)
   Genes: ECP03022933_RS02275 or ECP03022933_RS07010

66. Phosphatidylserine syntase (n-C16:1) (PSSA161), EC 2.7.8.8
   CDP-1,2-dihexadec-9-enoylglycerol + L-serine → CMP + H+ + phosphatidylserine (dihexadec-9-enoyl, n-C16:1)  (cytosol)
   Genes: ECP03022933_RS14060

67. Phosphatidylserine decarboxylase (n-C16:1) (PSD161), EC 4.1.1.65
   H+ + phosphatidylserine (dihexadec-9-enoyl, n-C16:1) → CO2 + phosphatidylethanolamine (dihexadec-9enoyl, n-C16:1)  (cytosol)
   Genes: ECP03022933_RS22680

68. Lysophospholipase L1 (2-acylglycerophosphotidate, n-C16:1) (LPLIPAL1A161), EC 3.1.1.5
   1-hexadec-9-enoyl-sn-glycerol 3-phosphate + H2O → Glycerol 3-phosphate + H+ + Hexadecenoate (n-C16:1)  (cytosol)
   Genes: ECP03022933_RS20945

69. glycerol-3-phosphate acyltransferase (C18:0) (G3PAT180), EC 2.3.1.15
   Glycerol 3-phosphate + Octadecanoyl-ACP (n-C18:0ACP) → 1-octadecanoyl-sn-glycerol 3-phosphate + acyl carrier protein  (cytosol)
   Genes: ECP03022933_RS22075 or (ECP03022933_RS05715 and ECP03022933_RS17045)

70. stearoyl-1-acylglycerol-3-phosphate O-acyltransferase (ACOAAGPAT180), EC 2.3.1.51
   1-octadecanoyl-sn-glycerol 3-phosphate + Stearoyl-CoA (n-C18:0CoA) → CoA + 1,2-dioctadecanoyl-sn-glycerol 3-phosphate  (cytosol)
   Genes: ECP03022933_RS16790

71. CDP-diacylglycerol synthetase (n-C18:0) (DASYN180), EC 2.7.7.41
   CTP + H+ + 1,2-dioctadecanoyl-sn-glycerol 3-phosphate → CDP-1,2-dioctadecanoylglycerol + Diphosphate  (cytosol)
   Genes: ECP03022933_RS09140 or ECP03022933_RS00860

72. CDP-Diacylglycerol pyrophostatase (n-C18:0) (CDAPPA180), EC 3.6.1.26
   CDP-1,2-dioctadecanoylglycerol + H2O → CMP + 2 H+ + 1,2-dioctadecanoyl-sn-glycerol 3-phosphate  (cytosol)
   Genes: ECP03022933_RS21435

73. Phosphatidylglycerol synthase (n-C18:0) (PGSA180), EC 2.7.8.5
   CDP-1,2-dioctadecanoylglycerol + Glycerol 3-phosphate → CMP + H+ + Phosphatidylglycerophosphate (dioctadecanoyl, n-C18:0)  (cytosol)
   Genes: ECP03022933_RS09145 or ECP03022933_RS10290

74. phosphatidylglycerol phosphate phosphatase (n-C18:0) (PGPP180), EC 3.1.3.27
   H2O + Phosphatidylglycerophosphate (dioctadecanoyl, n-C18:0) → Phosphatidylglycerol (dioctadecanoyl, n-C18:0) + phosphate  (cytosol)
   Genes: ECP03022933_RS02275 or ECP03022933_RS07010

75. Phosphatidylserine syntase (n-C18:0) (PSSA180), EC 2.7.8.8
   CDP-1,2-dioctadecanoylglycerol + L-serine → CMP + H+ + phosphatidylserine (dioctadecanoyl, n-C18:0)  (cytosol)
   Genes: ECP03022933_RS14060

76. Phosphatidylserine decarboxylase (n-C18:0) (PSD180), EC 4.1.1.65
   H+ + phosphatidylserine (dioctadecanoyl, n-C18:0) → CO2 + phosphatidylethanolamine (dioctadecanoyl, n-C18:0)  (cytosol)
   Genes: ECP03022933_RS22680

77. 1-octadecanoyl-sn-glycerol 3-phosphate O-acyltransferase (n-C18:0) (AGPAT180), EC 2.3.1.51
   1-octadecanoyl-sn-glycerol 3-phosphate + Octadecanoyl-ACP (n-C18:0ACP) → acyl carrier protein + 1,2-dioctadecanoyl-sn-glycerol 3-phosphate  (cytosol)
   Genes: ECP03022933_RS16790

78. Lysophospholipase L1 (2-acylglycerophosphotidate, n-C18:0) (LPLIPAL1A180), EC 3.1.1.5
   1-octadecanoyl-sn-glycerol 3-phosphate + H2O → Glycerol 3-phosphate + H+ + octadecanoate (n-C18:0)  (cytosol)
   Genes: ECP03022933_RS20945

79. glycerol-3-phosphate acyltransferase (C18:1) (G3PAT181), EC 2.3.1.15
   Glycerol 3-phosphate + cis-octadec-11-enoyl-[acyl-carrier protein] (n-C18:1) → 1-octadec-11-enoyl-sn-glycerol 3-phosphate + acyl carrier protein  (cytosol)
   Genes: ECP03022933_RS22075 or (ECP03022933_RS17045 and ECP03022933_RS05715)

80. 1-octadec-7-enoyl-sn-glycerol 3-phosphate O-acyltransferase (n-C18:1) (AGPAT181), EC 2.3.1.51
   1-octadec-11-enoyl-sn-glycerol 3-phosphate + cis-octadec-11-enoyl-[acyl-carrier protein] (n-C18:1) → acyl carrier protein + 1,2-dioctadec-11-enoyl-sn-glycerol 3-phosphate  (cytosol)
   Genes: ECP03022933_RS16790

81. CDP-diacylglycerol synthetase (n-C18:1) (DASYN181), EC 2.7.7.41
   CTP + H+ + 1,2-dioctadec-11-enoyl-sn-glycerol 3-phosphate → CDP-1,2-dioctadec-11-enoylglycerol + Diphosphate  (cytosol)
   Genes: ECP03022933_RS00860 or ECP03022933_RS09140

82. CDP-Diacylglycerol pyrophostatase (n-C18:1) (CDAPPA181), EC 3.6.1.26
   CDP-1,2-dioctadec-11-enoylglycerol + H2O → CMP + 2 H+ + 1,2-dioctadec-11-enoyl-sn-glycerol 3-phosphate  (cytosol)
   Genes: ECP03022933_RS21435

83. Phosphatidylglycerol synthase (n-C18:1) (PGSA181), EC 2.7.8.5
   CDP-1,2-dioctadec-11-enoylglycerol + Glycerol 3-phosphate → CMP + H+ + Phosphatidylglycerophosphate (dioctadec-11-enoyl, n-C18:1)  (cytosol)
   Genes: ECP03022933_RS09145 or ECP03022933_RS10290

84. phosphatidylglycerol phosphate phosphatase (n-C18:1) (PGPP181), EC 3.1.3.27
   H2O + Phosphatidylglycerophosphate (dioctadec-11-enoyl, n-C18:1) → Phosphatidylglycerol (dioctadec-11-enoyl, n-C18:1) + phosphate  (cytosol)
   Genes: ECP03022933_RS02275 or ECP03022933_RS07010

85. Phosphatidylserine syntase (n-C18:1) (PSSA181), EC 2.7.8.8
   CDP-1,2-dioctadec-11-enoylglycerol + L-serine → CMP + H+ + phosphatidylserine (dioctadec-11-enoyl, n-C18:1)  (cytosol)
   Genes: ECP03022933_RS14060

86. Phosphatidylserine decarboxylase (n-C18:1) (PSD181), EC 4.1.1.65
   H+ + phosphatidylserine (dioctadec-11-enoyl, n-C18:1) → CO2 + phosphatidylethanolamine (dioctadec-11-enoyl, n-C18:1)  (cytosol)
   Genes: ECP03022933_RS22680

87. Lysophospholipase L1 (2-acylglycerophosphotidate, n-C18:1) (LPLIPAL1A181), EC 3.1.1.5
   1-octadec-11-enoyl-sn-glycerol 3-phosphate + H2O → Glycerol 3-phosphate + H+ + octadecenoate (n-C18:1)  (cytosol)
   Genes: ECP03022933_RS20945

88. anteisopentadecanoyl-glycerol-3-phosphate O-acyltransferase (G3PATAI15), EC 2.3.1.15
   fa4coa,Anteiso-C15:0 CoA Anteisopentadecanoyl-CoA + Glycerol 3-phosphate + H+ → 1-anteisopentadecanoyl-sn-glycerol 3-phosphate (12-methyl-tetradecanoyl, anteiso-C15) + CoA  (cytosol)
   Genes: ECP03022933_RS22075 or (ECP03022933_RS17045 and ECP03022933_RS05715)

89. anteisopentadecanoyl-1-acylglycerol-3-phosphate O-acyltransferase (ACOAAGPATAI15), EC 2.3.1.51
   1-anteisopentadecanoyl-sn-glycerol 3-phosphate (12-methyl-tetradecanoyl, anteiso-C15) + fa4coa,Anteiso-C15:0 CoA Anteisopentadecanoyl-CoA → CoA + H+ + 1,2-dianteisopentadecanoyl-sn-glycerol 3-phosphate (12-methyl-tetradecanoyl, anteiso-C15)  (cytosol)
   Genes: ECP03022933_RS16790

90. anteisopentadecanoyl-phosphatidate cytidylyltransferase (DASYNAI15), EC 2.7.7.41
   CTP + H+ + 1,2-dianteisopentadecanoyl-sn-glycerol 3-phosphate (12-methyl-tetradecanoyl, anteiso-C15) → CDP-1,2-dianteisopentadecanoylglycerol (12-methyl-tetradecanoyl, anteiso-C15) + Diphosphate  (cytosol)
   Genes: ECP03022933_RS00860 or ECP03022933_RS09140

91. anteisopentadecanoyl-CDPdiacylglycerolsn-glycerol-3-phosphate 3-phosphatidyltransferase (PGSAAI15), EC 2.7.8.5
   CDP-1,2-dianteisopentadecanoylglycerol (12-methyl-tetradecanoyl, anteiso-C15) + Glycerol 3-phosphate → CMP + H+ + Phosphatidylglycerophosphate (12-methyl-tetradecanoyl, anteiso-C15)  (cytosol)
   Genes: ECP03022933_RS09145 or ECP03022933_RS10290

92. anteisopentadecanoyl-Phosphatidylglycerophosphate phosphohydrolase (PGPPAI15), EC 3.1.3.27
   H2O + Phosphatidylglycerophosphate (12-methyl-tetradecanoyl, anteiso-C15) → Phosphatidylglycerol (12-methyl-tetradecanoyl, anteiso-C15) + phosphate  (cytosol)
   Genes: ECP03022933_RS02275 or ECP03022933_RS07010

93. anteisopentadecanoyl-CDPdiacylglycerol-serine O-phosphatidyltransferase (PSSAAI15), EC 2.7.8.8
   CDP-1,2-dianteisopentadecanoylglycerol (12-methyl-tetradecanoyl, anteiso-C15) + L-serine → CMP + H+ + Phosphatidylserine (12-methyl-tetradecanoyl, anteiso-C15)  (cytosol)
   Genes: ECP03022933_RS14060

94. anteisopentadecanoyl-phosphatidylserine decarboxylase (PSDAI15), EC 4.1.1.65
   H+ + Phosphatidylserine (12-methyl-tetradecanoyl, anteiso-C15) → CO2 + Phosphatidylethanolamine (12-methyl-tetradecanoyl, anteiso-C15)  (cytosol)
   Genes: ECP03022933_RS22680

95. anteisoheptadecanoyl-glycerol-3-phosphate O-acyltransferase (G3PATAI17), EC 2.3.1.15
   fa12coa,Anteiso-C17:0 CoA Anteisoheptadecanoyl-CoA + Glycerol 3-phosphate → 1-anteisoheptadecanoyl-sn-glycerol 3-phosphate (14-methyl-hexadecanoyl, anteiso-C17) + CoA  (cytosol)
   Genes: ECP03022933_RS22075 or (ECP03022933_RS17045 and ECP03022933_RS05715)

96. anteisoheptadecanoyl-1-acylglycerol-3-phosphate O-acyltransferase (ACOAAGPATAI17), EC 2.3.1.51
   1-anteisoheptadecanoyl-sn-glycerol 3-phosphate (14-methyl-hexadecanoyl, anteiso-C17) + fa12coa,Anteiso-C17:0 CoA Anteisoheptadecanoyl-CoA → CoA + 1,2-dianteisoheptadecanoyl-sn-glycerol 3-phosphate (14-methyl-hexadecanoyl, anteiso-C17)  (cytosol)
   Genes: ECP03022933_RS16790

97. anteisoheptadecanoyl-phosphatidate cytidylyltransferase (DASYNAI17), EC 2.7.7.41
   CTP + H+ + 1,2-dianteisoheptadecanoyl-sn-glycerol 3-phosphate (14-methyl-hexadecanoyl, anteiso-C17) → CDP-1,2-dianteisoheptadecanoylglycerol (14-methyl-hexadecanoyl, anteiso-C17) + Diphosphate  (cytosol)
   Genes: ECP03022933_RS09140 or ECP03022933_RS00860